Vitamin B6 metabolism in Treponema pallidum subsp. pallidum str. Nichols
Subsystem of Treponema pallidum subsp. pallidum str. Nichols (ModelSEED/ProjectNotebooks), a genome-scale metabolic model of Treponema pallidum subsp. pallidum str. Nichols. It holds 3 reactions and 2 genes.
The model file names no subsystems; reactions are grouped by the subsystem or pathway that their identifiers have in BiGG, VMH, KEGG or MetaCyc, so a group may be only a fragment of its pathway.

1. rxn05116
   H+ + 2-Amino-3-oxo-4-phosphonooxybutyrate -> 3-Amino-2-oxopropyl phosphate + CO2  (cytosol)
   Genes: none (spontaneous)

2. rxn05144
   L-Glutamine + D-Ribulose5-phosphate + Glyceraldehyde3-phosphate -> Pyridoxal phosphate + Phosphate + 2 H+ + 3 H2O + L-Glutamate  (cytosol)
   Genes: GAP

3. D-erythrose 4-phosphate:NAD+ oxidoreductase (rxn01331), EC 1.2.1.72
   NAD + D-Erythrose4-phosphate + H2O <-> NADH + 4-Phosphoerythronate + 2 H+  (cytosol)
   Genes: peg_839

Genes: GAP, peg_839